# Cardiolipin Biosynthesis CL(10:0/12:0/23:1(9Z)/27:1(11Z)) (PW003990)

Organism: Saccharomyces cerevisiae S288C
Source: YMDB

## Proteins
Probable 1-acyl-sn-glycerol-3-phosphate acyltransferase (SLC1, YDL052C, P33333); Glycerol-3-phosphate O-acyltransferase 1 (GPT1, YBL011W, P32784); Glycerol-3-phosphate O-acyltransferase 2 (GPT2, YKR067W, P36148); Lysophospholipid acyltransferase (ALE1, YOR175C, Q08548); CDP-diacylglycerol--glycerol-3-phosphate 3-phosphatidyltransferase (PGS1, YCL004W, P25578); Phosphatidate cytidylyltransferase (CDS1, YBR029C, P38221); Cardiolipin synthase (CRD1, YDL142C, Q07560); Lipase 5 (TGL5, YOR081C, Q12043); Lipase 4 (TGL4, YKR089C, P36165); Phosphatidylglycerophosphatase GEP4, mitochondrial (GEP4, YHR100C, P38812); Taz1p (N1NWI7); Cld1p (N1P9W4); Mitochondrial distribution and morphology protein 35 (MDM35, YKL053C-A, O60200); Mitochondrial distribution and morphology protein 10 (MDM10, YAL010C, P18409); Maintenance of mitochondrial morphology protein 1 (MMM1, YLL006W, P41800); Mitochondrial distribution and morphology protein 34 (MDM34, YGL219C, P53083); Phosphatidate cytidylyltransferase, mitochondrial (TAM41, YGR046W, P53230); Protein UPS1, mitochondrial (UPS1, YLR193C, Q05776); Lysophosphatidic acid:oleoyl-CoA acyltransferase 1 (LOA1, YPR139C, Q06508); Mitochondrial distribution and morphology protein 12 (MDM12, YOL009C, Q92328)

## Metabolites
Coenzyme A; Glycerol 3-phosphate; Pyrophosphate; LPA(16:0/0:0); Cytidine triphosphate; Palmityl-CoA; Dihydroxyacetone phosphate; Cytidine monophosphate; NADPH; NADP; hexadec-2-enoyl-CoA; palmitoyl-CoA; hydron; water; phosphate; PA(16:0/16:1(9Z)); CL(10:0/12:0/23:1(9Z)/27:1(11Z)); 1-MLCL(0:0/10:0/12:0/23:1(9Z)); 2-MLCL(10:0/12:0/23:1(9Z)/0:0); CDP-DG(10:0/12:0); CDP-DG(23:1(9Z)/27:1(11Z)); PA(10:0/12:0); PGP(16:0/16:0); PG(16:0/16:0); Glycerone phosphate

## Reactions of these enzymes among the pathway's metabolites
1. PA(10:0/12:0) + Hydrogen Ion + Cytidine triphosphate => Pyrophosphate + CDP-DG(10:0/12:0); enzyme: Phosphatidate cytidylyltransferase (CDS1), Phosphatidate cytidylyltransferase, mitochondrial (TAM41)
2. CDP-DG(10:0/12:0) + Glycerol 3-phosphate => PGP(16:0/16:0) + Hydrogen Ion + Cytidine monophosphate; enzyme: CDP-diacylglycerol--glycerol-3-phosphate 3-phosphatidyltransferase (PGS1)
3. PGP(16:0/16:0) + water => phosphate + PG(16:0/16:0); enzyme: Phosphatidylglycerophosphatase GEP4, mitochondrial (GEP4)
4. PG(16:0/16:0) + CDP-DG(23:1(9Z)/27:1(11Z)) => Cytidine monophosphate + Hydrogen Ion + CL(10:0/12:0/23:1(9Z)/27:1(11Z)); enzyme: Cardiolipin synthase (CRD1)
5. CL(10:0/12:0/23:1(9Z)/27:1(11Z)) => 1-MLCL(0:0/10:0/12:0/23:1(9Z)); enzyme: Cld1p (N1P9W4)
6. 2-MLCL(10:0/12:0/23:1(9Z)/0:0) => CL(10:0/12:0/23:1(9Z)/27:1(11Z)); enzyme: Taz1p (N1NWI7)